Exchange and demand reactions in an organism or community that the file does not name
Subsystem of allOutput (diCenzo-GC/S_meliloti_pSymA_swapping), a genome-scale metabolic model of an organism or community that the file does not name. It holds 292 reactions.

Boundary reactions, cytosol, both ways: Decanoate; tRNA(Tyr); tRNA(Ala); tRNA(Arg); tRNA(Asn); tRNA(Asp); tRNA(Cys); tRNA(Gln); tRNA-Glu; tRNA(Gly); tRNA(His); tRNA(Ile); tRNA(Leu); tRNA(Lys); tRNA(Met); tRNA(Phe); tRNA(Pro); tRNA(Ser); tRNA(Thr); tRNA(Trp); tRNA(Val); tetradecenoate.

Boundary reactions, extracellular space, both ways: H2O; O2; Phosphate; CO2; NH3; D-Glucose; Mn2+; Glycine; Zn2+; L-Alanine; Succinate; Sulfate; L-Arginine; Cu2+; Ca2+; Ornithine; H+; L-Tyrosine; L-Cysteine; Cl-; BIOT; D-Ribose; L-Leucine; Galactose; L-Histidine; L-Proline; L-Malate; D-Mannose; Co2+; Xylose; L-Valine; L-Threonine; K+; Nitrate; L-Arabinose; Mg; L-Isoleucine; L-Rhamnose; Na+; Fe2+; fe3.

Boundary reactions, extracellular space, leaves the system: PPi; Pyruvate; L-Glutamate; 2-Oxoglutarate; Acetate; L-Lysine; Glyoxalate; L-Aspartate; Formate; L-Glutamine; L-Serine; L-Methionine; L-Tryptophan; L-Phenylalanine; D-fructose-6-phosphate; Urea; Nitrite; Sucrose; D-glucose-6-phosphate; Glycerol-3-phosphate; D-Fructose; Glucose-1-phosphate; Uracil; 2-Oxobutyrate; Choline; Glycerol; Fumarate; D-Alanine; Putrescine; L-Inositol; N-Acetyl-D-glucosamine; Adenine; L-Asparagine; 4-Hydroxybenzoate; Citrate; Glycolate; Propionate; Acetoacetate; 5-Methylthioadenosine; Thymine; Agmatine; Glycogen; Glycerone; CELB; L-Lactate; Aminoethanol; Glucuronate; Hydroxylamine; Maltose; Oxalate; Adenosine; Thymidine; D-Arabinose; D-Glutamate; Methanamine; Protocatechuate; Guanine; LACT; Taurine; Butyrate; L-Sorbose; GLCN; HYXN; L-Homoserine; Neu5Ac; Inosine; Quinate; Uridine; Spermidine; Carnitine; H2S2O3; Citrulline; GLUM; D-Galacturonate; GABA; Urate; Thiamin; Xylitol; Cytosine; Malonate; XAN; Guanosine; Histamine; D-Mannitol; D-Aspartate; 5-Aminopentanoate; ACTN; Ribitol; Cytidine; Tyramine; Formamide; Itaconate; Melitose; D-Malate; Phycite; L-Cysteate; L-Lyxitol; meso-Tartrate; Deoxyadenosine; 1,2-Propanediol; N-Acetyl-L-glutamate; 4-Hydroxyphenylacetate; N-Acetyl-D-mannosamine; N2; Hg2+; BET; D-Lysine; D-Serine; D-Proline; Sorbitol; D-Tagatose; Ethylamine; SALC; Citramalate; D-Glucarate; D-Threonine; Cbl; D-Methionine; Tartrate; 4-Hydroxybutanoate; Gynesine; D-Fucose; L-Fucose; TRHL; (R)-3-Hydroxybutanoate; N-Acetyl-D-chondrosamine; trans-4-Hydroxy-L-proline; Homocitrate; Cd2+; Cys-Gly; Methane; Salicin; D-Allose; L-Lyxose; Allantoin; Decanoate; Hexanoate; Stachyose; Dulcose; Palatinose; Xanthosine; Thyminose; Mucic acid; Amylotriose; 5-Oxoproline; D-Lyxitol; D-Asparagine; Maltohexaose; 3-Oxalomalate; Citraconate.

Boundary reactions, extracellular space, leaves the system: D-Chondrosamine; (S)-2-Aminobutanoate; Epsilcapramine; Isobutylamine; L-Methionine S-oxide; BDOH; D-Galactono-1,4-lactone; cis-4-Hydroxy-D-proline; Ciliatine; D-Mannosamine; Methyl beta-D-galactoside; Glucosaminate; Octopamine; Isethionate; Phenethylamine; Melibiose; Phenylpropanoate; 2-Hydroxybutyrate; Ursin; Ferrichrome; Fe(III)dicitrate; Ectoine; Acetamide; 2-Oxovalerate; D-Valine; D-Psicose; Biuret; Pb; Lactulose; Gentiobiose; Melezitose; sebacate; Amygdalin; Stachydrine; methanesulfonate; Lactitol dihydrate; Sulfoacetate; D-Carnitine; Molybdate; MOPS; L-methionine R-oxide; hexanesulfonate; ethanesulfonate; Gly-Gln; gly-asn-L; ala-L-Thr-L; Ala-Leu; Ala-His; L-alanylglycine; ala-L-glu-L; Ala-Gln; gly-pro-L; gly-asp-L; met-L-ala-L; Gly-Met; gly-glu-L; ala-L-asp-L; Dextrin; butanesulfonate; Pectin; Inulin; b-Methyl-D-Glucoside; H2; Mannan; Chondroitin 6-sulfate; Laminarin; Gelatin; Tween 20; Tween 80; 5-Hydroxyectoine; 4-Hydroxy-benzylalcohol; Gly-Cys; Gly-Leu; Gly-Phe; Gly-Tyr; methylglucoside; cpdFixed.

Boundary reactions, cytosol, leaves the system: Biomass; glycogen(n-1).